One subsystem of MegaModel for ASV00053 from 10 GCFs (ModelSEED/ProjectNotebooks), a genome-scale metabolic model of an organism or community that the file does not name: 3 reactions and 8 genes.
The model file names no subsystems; reactions are grouped by the subsystem or pathway that their identifiers have in BiGG, VMH, KEGG or MetaCyc, so a group may be only a fragment of its pathway.

reaction | equation | compartment | EC | gene rule | PMID
Phosphoacetylglucosamine Mutase | N-acetyl-D-glucosamine 6-phosphate(2-) ⇌ N-Acetyl-D-glucosamine 1-phosphate | cytosol | 5.4.2.3 | WP_014713238.1 or SPAF_RS04840 | -
Hexosaminidase | N,N-diacetylchitobiose + H2O ⇌ 2 N-acetyl-D-glucosamine | cytosol | 3.2.1.52 | WP_014713528.1 or SPAF_RS06660 or SPAF_RS08735 or WP_014713873.1 or SPAF_RS02500 | -
UDP-N-Acetylglucosamine 4-Epimerase | UDP-N-acetyl-alpha-D-glucosamine(2-) ⇌ UDP-N-acetyl-D-galactosamine(2-) | cytosol | 5.1.3.7 | SPAF_RS06640 | -

Genes: WP_014713238.1, SPAF_RS04840, WP_014713528.1, SPAF_RS06660, SPAF_RS08735, WP_014713873.1, SPAF_RS02500, SPAF_RS06640

Subsystem: Aminosugars metabolism